Glycine, serine, alanine, and threonine metabolism in Staphylococcus aureus M1103
Subsystem of AGORA2 Staphylococcus aureus M1103, a genome-scale metabolic model of Staphylococcus aureus M1103, version 2.01. It holds 22 reactions and 23 genes.

reaction | equation | compartment | EC | gene rule | PMID
ASPKi: aspartate kinase, irreversible | L-aspartate + ATP -> 4-Phospho-L-aspartate + ADP | cytosol | - | 1158469.3.2083.peg or 1158469.3.2148.peg | -
ASAD: aspartate-semialdehyde dehydrogenase | L-Aspartate 4-semialdehyde + Nicotinamide adenine dinucleotide phosphate + hydrogenphosphate <-> 4-Phospho-L-aspartate + proton + Nicotinamide adenine dinucleotide phosphate - reduced | cytosol | 1.2.1.11 | 1158469.3.2149_2.peg | -
CHOLD: choline dehydrogenase | Choline + Nicotinamide adenine dinucleotide -> betaine aldehyde + proton + Nicotinamide adenine dinucleotide - reduced | cytosol | 1.1.1.-, 1.1.1.1 | U5S_RS07535 | -
BETALDHx: betaine-aldehyde dehydrogenase | betaine aldehyde + Water + Nicotinamide adenine dinucleotide -> glycine betaine + 2 proton + Nicotinamide adenine dinucleotide - reduced | cytosol | 1.2.1.8 | U5S_RS07540 | -
BETALDHy: betaine-aldehyde dehydrogenase | betaine aldehyde + Water + Nicotinamide adenine dinucleotide phosphate -> glycine betaine + 2 proton + Nicotinamide adenine dinucleotide phosphate - reduced | cytosol | 1.2.1.8 | U5S_RS07540 | -
GLYD: glycerate dehydrogenase | proton + 3-hydroxypyruvate + Nicotinamide adenine dinucleotide - reduced <-> D-glycerate + Nicotinamide adenine dinucleotide | cytosol | 1.1.1.29 | U5S_RS06030 or U5S_RS12420 | -
GLYDy: Glycerate dehydrogenase (NADP) | proton + 3-hydroxypyruvate + Nicotinamide adenine dinucleotide phosphate - reduced <-> D-glycerate + Nicotinamide adenine dinucleotide phosphate | cytosol | 1.1.1.79, 1.1.1.81 | U5S_RS12420 or U5S_RS06030 | -
HSDx: homoserine dehydrogenase (NADH) | L-homoserine + Nicotinamide adenine dinucleotide <-> L-Aspartate 4-semialdehyde + proton + Nicotinamide adenine dinucleotide - reduced | cytosol | 1.1.1.3 | 1158469.3.2084.peg | -
HSDy: homoserine dehydrogenase (NADPH) | L-homoserine + Nicotinamide adenine dinucleotide phosphate <-> L-Aspartate 4-semialdehyde + proton + Nicotinamide adenine dinucleotide phosphate - reduced | cytosol | 1.1.1.3 | 1158469.3.2084.peg | -
HSK: homoserine kinase | ATP + L-homoserine -> ADP + proton + O-phosphonato-L-homoserine(2-) | cytosol | 2.7.1.39 | 1158469.3.2086_6.peg | -
THRS: Threonine Synthase | Water + O-phosphonato-L-homoserine(2-) -> hydrogenphosphate + L-threonine | cytosol | 4.2.3.1 | 1158469.3.2085.peg | -
THRAi: Threonine aldolase | L-threonine -> Acetaldehyde + Glycine | cytosol | - | 1158469.3.2072.peg | -
GCCa: glycine-cleavage complex | Glycine + proton + Lipoylprotein -> S-Aminomethyldihydrolipoylprotein + Carbon dioxide | cytosol | 1.4.4.2 | U5S_RS15795 or U5S_RS15800 | -
GCCb: glycine cleavage complex | S-Aminomethyldihydrolipoylprotein + 5,6,7,8-Tetrahydrofolate -> Dihydrolipolprotein + 5,10-Methylenetetrahydrofolate + Ammonium | cytosol | 2.1.2.10 | U5S_RS15805 and U5S_RS11930 | -
GCCc: glycine-cleavage complex | Dihydrolipolprotein + Nicotinamide adenine dinucleotide -> proton + Lipoylprotein + Nicotinamide adenine dinucleotide - reduced | cytosol | 1.8.1.4 | (U5S_RS11930 and unknown gene) or (U5S_RS11930 and U5S_RS15800 and U5S_RS15795) | -
GHMT2r: Glycine Hydroxymethyltransferase, Reversible | L-serine + 5,6,7,8-Tetrahydrofolate <-> Glycine + Water + 5,10-Methylenetetrahydrofolate | cytosol | 2.1.2.1 | 1158469.3.199.peg | -
GLYATi: glycine C-acetyltransferase irreversible | Acetyl-CoA + Glycine -> L-2-amino-3-oxobutanoic acid + Coenzyme A | cytosol | - | 1158469.3.1311_4.peg | -
THRD: L-threonine dehydrogenase | Nicotinamide adenine dinucleotide + L-threonine -> L-2-amino-3-oxobutanoic acid + proton + Nicotinamide adenine dinucleotide - reduced | cytosol | 1.1.1.103 | 1158469.3.1314.peg | -
THRD_L: L-Threonine Deaminase | L-threonine -> 2-Oxobutanoate + Ammonium | cytosol | 4.3.1.19 | 1158469.3.147_3.peg or 1158469.3.2192_2.peg | -
PGCDr: 3-Phospho-D-glycerateNAD+ 2-oxidoreductase | 3-Phospho-D-glycerate + Nicotinamide adenine dinucleotide <-> 3-phosphonatooxypyruvate(3-) + proton + Nicotinamide adenine dinucleotide - reduced | cytosol | 1.1.1.95 | U5S_RS16675 | -
PSERT: Phosphoserine Transaminase | 3-phosphonatooxypyruvate(3-) + L-glutamate -> 2-Oxoglutarate + O-Phospho-L-serine | cytosol | 2.6.1.52 | 1158469.3.2531_3.peg | -
PSP_L: Phosphoserine Phosphatase (L-Serine) | Water + O-Phospho-L-serine -> hydrogenphosphate + L-serine | cytosol | 3.1.3.3 | 1158469.3.2533_4.peg | -